One subsystem of EMBL GEMs Atlantibacter hermannii NBRC 105704, a genome-scale metabolic model of Atlantibacter hermannii NBRC 105704: 186 reactions and 184 genes.
The model file names no subsystems; reactions are grouped by the subsystem or pathway that their identifiers have in BiGG, VMH, KEGG or MetaCyc, so a group may be only a fragment of its pathway.

reaction | equation | compartment | EC | gene rule | PMID
4-amino-4-deoxychorismate synthase | Chorismate + L-Glutamine -> 4-amino-4-deoxychorismate + L-Glutamate | cytosol | 2.6.1.85 | pabA and pabB | -
4-aminobenzoate synthase | 4-amino-4-deoxychorismate -> 4-Aminobenzoate + H+ + Pyruvate | cytosol | 4.1.3.38 | pabC or yceG | -
Dihydropteroate synthase | 4-Aminobenzoate + 6-hydroxymethyl-dihydropterin pyrophosphate -> Dihydropteroate + Diphosphate | cytosol | 2.5.1.15 | folP | -
Dihydrofolate synthase | ATP + Dihydropteroate + L-Glutamate -> ADP + 7,8-Dihydrofolate + H+ + Phosphate | cytosol | 6.3.2.17 | folC | -
Dihydrofolate reductase | 7,8-Dihydrofolate + H+ + NADPH <-> NADP+ + 5,6,7,8-Tetrahydrofolate | cytosol | 1.5.1.3 | folA or folM | -
1-deoxy-D-xylulose 5-phosphate synthase | Glyceraldehyde 3-phosphate + H+ + Pyruvate -> CO2 + 1-deoxy-D-xylulose 5-phosphate | cytosol | 2.2.1.7 | dxs | -
1-deoxy-D-xylulose reductoisomerase | 1-deoxy-D-xylulose 5-phosphate + H+ + NADPH -> 2-C-methyl-D-erythritol 4-phosphate + NADP+ | cytosol | 1.1.1.267 | ispC | -
2-C-methyl-D-erythritol 4-phosphate cytidylyltransferase | 2-C-methyl-D-erythritol 4-phosphate + CTP + H+ -> 4-(cytidine 5'-diphospho)-2-C-methyl-D-erythritol + Diphosphate | cytosol | 2.7.7.60 | ispD | -
4-(cytidine 5'-diphospho)-2-C-methyl-D-erythritol kinase | 4-(cytidine 5'-diphospho)-2-C-methyl-D-erythritol + ATP -> 2-phospho-4-(cytidine 5'-diphospho)-2-C-methyl-D-erythritol + ADP + H+ | cytosol | 2.7.1.148 | ispE | -
2-C-methyl-D-erythritol 2,4-cyclodiphosphate synthase | 2-phospho-4-(cytidine 5'-diphospho)-2-C-methyl-D-erythritol -> 2-C-methyl-D-erythritol 2,4-cyclodiphosphate + CMP | cytosol | 4.6.1.12 | ispF | -
2C-methyl-D-erythritol 2,4 cyclodiphosphate dehydratase | 2-C-methyl-D-erythritol 2,4-cyclodiphosphate + NADH -> 1-hydroxy-2-methyl-2-(E)-butenyl 4-diphosphate + H2O + NAD+ | cytosol | - | I6G45_RS06695 or ispG | -
1-hydroxy-2-methyl-2-(E)-butenyl 4-diphosphate reductase (dmpp) | H+ + 1-hydroxy-2-methyl-2-(E)-butenyl 4-diphosphate + NADH -> Dimethylallyl diphosphate + H2O + NAD+ | cytosol | 1.17.1.2 | ispH or rpsA | -
Dimethylallyltranstransferase | Dimethylallyl diphosphate + Isopentenyl diphosphate -> Geranyl diphosphate + Diphosphate | cytosol | 2.5.1.1 | ispA or I6G45_RS07355 | -
Geranyltranstransferase | Geranyl diphosphate + Isopentenyl diphosphate -> Farnesyl diphosphate + Diphosphate | cytosol | 2.5.1.10 | ispA or crtB or I6G45_RS07355 | -
Heme O synthase | Farnesyl diphosphate + H2O + Protoheme -> Heme O + Diphosphate | cytosol | 2.5.1.- | cyoE | -
Octaprenyl pyrophosphate synthase | Farnesyl diphosphate + 5 Isopentenyl diphosphate -> All-trans-Octaprenyl diphosphate + 5 Diphosphate | cytosol | 2.5.1.90 | ispB | -
1,4-dihydroxy-2-naphthoate octaprenyltransferase | 1,4-Dihydroxy-2-naphthoate + All-trans-Octaprenyl diphosphate -> 2-Demethylmenaquinone 8 + CO2 + H+ + Diphosphate | cytosol | - | menA | -
S-adenosylmethione:2-demethylmenaquinone methyltransferase | 2-Demethylmenaquinone 8 + S-Adenosyl-L-methionine -> S-Adenosyl-L-homocysteine + H+ + Menaquinone 8 | cytosol | - | rraA or ubiE or araH | -
L-aspartate oxidase | L-Aspartate + Menaquinone 8 -> H+ + Iminoaspartate + Menaquinol 8 | cytosol | - | nadB | -
Quinolinate synthase | Dihydroxyacetone phosphate + Iminoaspartate -> 2 H2O + Phosphate + Quinolinate | cytosol | 2.5.1.72 | nadA | -
Nicotinate-nucleotide diphosphorylase (carboxylating) | 2 H+ + 5-Phospho-alpha-D-ribose 1-diphosphate + Quinolinate -> CO2 + Nicotinate D-ribonucleotide + Diphosphate | cytosol | 2.4.2.19 | nadC | -
1,4-dihydroxy-2-naphthoate octaprenyltransferase | 1,4-Dihydroxy-2-naphthoate + H+ + All-trans-Octaprenyl diphosphate -> 2-Demethylmenaquinol 8 + CO2 + Diphosphate | cytosol | 2.5.1.74 | menA | -
S-adenosylmethione:2-demthylmenaquinole methyltransferase (menaquinone 8) | 2-Demethylmenaquinol 8 + S-Adenosyl-L-methionine -> S-Adenosyl-L-homocysteine + H+ + Menaquinol 8 | cytosol | 2.1.1.163 | ubiE | -
Hydroxybenzoate octaprenyltransferase | 4-Hydroxybenzoate + All-trans-Octaprenyl diphosphate -> 3-Octaprenyl-4-hydroxybenzoate + Diphosphate | cytosol | 2.5.1.39 | ubiA | -
Octaprenyl-hydroxybenzoate decarboxylase | 3-Octaprenyl-4-hydroxybenzoate + H+ -> 2-Octaprenylphenol + CO2 | cytosol | 4.1.1.98 | I6G45_RS13990 or ubiD or (I6G45_RS13990 and ubiD) | -
2-Octaprenylphenol hydroxylase | 2-Octaprenylphenol + 0.5 O2 -> 2-Octaprenyl-6-hydroxyphenol | cytosol | - | ubiB | -
Undecaprenyl diphosphate synthase | Farnesyl diphosphate + 8 Isopentenyl diphosphate -> 8 Diphosphate + Undecaprenyl diphosphate | cytosol | 2.5.1, 2.5.1.31, 2.5.1. | ispU | -
Isopentenyl-diphosphate D-isomerase | Isopentenyl diphosphate <-> Dimethylallyl diphosphate | cytosol | 5.3.3.2 | yfcD or fni | -
1-hydroxy-2-methyl-2-(E)-butenyl 4-diphosphate reductase (ipdp) | H+ + 1-hydroxy-2-methyl-2-(E)-butenyl 4-diphosphate + NADH -> H2O + Isopentenyl diphosphate + NAD+ | cytosol | 1.17.1.2 | ispH or rpsA | -
2C-methyl-D-erythritol 2,4 cyclodiphosphate dehydratase | 2-C-methyl-D-erythritol 2,4-cyclodiphosphate + 2 Flavodoxin reduced + H+ -> 2 Flavodoxin semi oxidized + 1-hydroxy-2-methyl-2-(E)-butenyl 4-diphosphate + H2O | cytosol | - | (fldB and ispG) or (ispG and WP_072042682.1) | -
Pyridoxine 5'-phosphate synthase | 1-deoxy-D-xylulose 5-phosphate + NAD+ + O-Phospho-4-hydroxy-L-threonine -> CO2 + H+ + 2 H2O + NADH + Pyridoxine 5'-phosphate + Phosphate | cytosol | - | I6G45_RS16535 or (pdxA and pdxJ) | -
Pyridoxine 5'-phosphate oxidase | O2 + Pyridoxine 5'-phosphate -> Hydrogen peroxide + Pyridoxal 5'-phosphate | cytosol | 1.4.3.5 | pdxH or nnr | -
D-alanine transaminase | D-Alanine + Pyridoxal 5'-phosphate -> Pyridoxamine 5'-phosphate + Pyruvate | cytosol | - | ltaE or glyA or (ltaE and glyA) | -
Hypothetical enyme | H2O + Pyridoxamine 5'-phosphate -> Phosphate + Pyridoxamine | cytosol | 3.1.3.74 | I6G45_RS05340 | -
Pyridoxamine kinase | ATP + Pyridoxamine -> ADP + H+ + Pyridoxamine 5'-phosphate | cytosol | 2.7.1.35 | pdxK | -
Pyridoxamine 5'-phosphate oxidase | H2O + O2 + Pyridoxamine 5'-phosphate -> Hydrogen peroxide + Ammonium + Pyridoxal 5'-phosphate | cytosol | 1.4.3.5 | pdxH or nnr | -
Alanine transaminase | L-Alanine + Pyridoxal 5'-phosphate -> Pyridoxamine 5'-phosphate + Pyruvate | cytosol | - | ltaE or glyA or (ltaE and glyA) | -
Pyridoxal 5-phosphate phosphatase | H2O + Pyridoxal 5'-phosphate -> Phosphate + Pyridoxal | cytosol | 3.1.3.74 | I6G45_RS05340 or yigL or I6G45_RS05720 or cof | -
Pyridoxal kinase | ATP + Pyridoxal -> ADP + H+ + Pyridoxal 5'-phosphate | cytosol | 2.7.1.35 | pdxY or pdxK | -
Pyridoxine 5-phosphate phosphatase | H2O + Pyridoxine 5'-phosphate -> Phosphate + Pyridoxine | cytosol | 3.1.3.74 | I6G45_RS05340 or I6G45_RS05720 | -
Pyridoxine kinase | ATP + Pyridoxine -> ADP + H+ + Pyridoxine 5'-phosphate | cytosol | 2.7.1.35 | pdxK | -
Thiazole phosphate synthesis | ATP + L-Cysteine + 1-deoxy-D-xylulose 5-phosphate + L-Tyrosine -> 4-Methyl-5-(2-phosphoethyl)-thiazole + L-Alanine + AMP + CO2 + H+ + H2O + Diphosphate + 4-Hydroxy-benzyl alcohol | cytosol | - | thiL or (thiI and I6G45_RS00685 and thiS and thiG and thiH and I6G45_RS14845) or (I6G45_RS17650 and nrdH and I6G45_RS03805 and I6G45_RS03810 and I6G45_RS03815 and I6G45_RS14420) | -
Thiamine-phosphate diphosphorylase | 2-Methyl-4-amino-5-hydroxymethylpyrimidine diphosphate + 4-Methyl-5-(2-phosphoethyl)-thiazole + H+ -> Diphosphate + Thiamin monophosphate | cytosol | 2.5.1.3 | thiE | -
Thiamine-phosphate kinase | ATP + Thiamin monophosphate -> ADP + Thiamine diphosphate | cytosol | 2.7.4.16 | thiI or thiL | -
2-oxoglutarate decarboxylase | 2-Oxoglutarate + H+ + Thiamine diphosphate -> CO2 + Succinate semialdehyde-thiamin diphosphate anion | cytosol | 4.1.1.71 | menD | -
2-succinyl-6-hydroxy-2,4-cyclohexadiene 1-carboxylate synthase | Isochorismate + Succinate semialdehyde-thiamin diphosphate anion -> 2-Succinyl-6-hydroxy-2,4-cyclohexadiene-1-carboxylate + Pyruvate + Thiamine diphosphate | cytosol | - | menD | -
O-succinylbenzoate-CoA synthase | 2-Succinyl-6-hydroxy-2,4-cyclohexadiene-1-carboxylate -> H2O + O-Succinylbenzoate | cytosol | 4.2.1.113 | menC | -
O-succinylbenzoate-CoA ligase | ATP + CoA + O-Succinylbenzoate -> AMP + Diphosphate + O-Succinylbenzoyl-CoA | cytosol | 6.2.1.26 | menE | -
1,4-dihydroxy-2-napthoyl-CoA synthase | H+ + O-Succinylbenzoyl-CoA -> 1,4-dihydroxy-2-napthoyl-CoA + H2O | cytosol | - | menB | -
1,4-dihydroxy-2-napthoyl-CoA thioesterase | 1,4-dihydroxy-2-napthoyl-CoA + H2O -> CoA + 1,4-Dihydroxy-2-naphthoate + H+ | cytosol | - | ybgC | -
Naphthoate synthase | O-Succinylbenzoyl-CoA -> CoA + 1,4-Dihydroxy-2-naphthoate | cytosol | 4.1.3.36 | I6G45_RS07375 or menB | -
Thiamin pyrophosphatase | H2O + Thiamine diphosphate -> H+ + Phosphate + Thiamin monophosphate | cytosol | 3.6.1.15 | I6G45_RS11105 | -
Thiazole phosphate synthesis | ATP + Dehydroglycine + 1-deoxy-D-xylulose 5-phosphate + H+ + IscS with bound sulfur + NADPH -> 4-Methyl-5-(2-phosphoethyl)-thiazole + AMP + CO2 + 2 H2O + IscS sulfur acceptor protein + NADP+ + Diphosphate | cytosol | - | thiI and I6G45_RS00685 and thiS and thiH and I6G45_RS14845 | -
ISC Cysteine desulfuration | L-Cysteine + IscS sulfur acceptor protein -> L-Alanine + IscS with bound sulfur | cytosol | - | I6G45_RS14845 | -
ISC [2Fe-2S] regeneration | [2Fe-1S] desulfurated iron-sulfur cluster + IscS with bound sulfur + IscU scaffold protein -> 4 H+ + IscS sulfur acceptor protein + IscU with bound [2Fe-2S] cluster | cytosol | - | iscU and I6G45_RS14845 | -
ISC [2Fe-2S] Synthesis II | FADH2 + 2 Fe2+ + 2 IscS with bound sulfur + IscU with bound [2Fe-2S] cluster -> FAD + 6 H+ + 2 IscS sulfur acceptor protein + IscU with two bound [2Fe-2S] clusters | cytosol | - | cyaY and iscU and I6G45_RS14845 | -
ISC [4Fe-4S] Reduction | FADH2 + 2 H+ + IscU with two bound [2Fe-2S] clusters -> FAD + IscU with bound [4Fe-4S] cluster | cytosol | - | iscU | -
ISC [4Fe-4S] Transfer | 4 H+ + IscU with bound [4Fe-4S] cluster -> [4Fe-4S] iron-sulfur cluster + IscU scaffold protein | cytosol | - | iscA and iscU | -
Iron-sulfur cluster damage (peroxide, spontaneous) | 2 [4Fe-4S] iron-sulfur cluster + 2 H+ + Hydrogen peroxide -> 2 [3Fe-4S] damaged iron-sulfur cluster + 2 Fe3+ + 2 H2O | cytosol | - | none (spontaneous) | -
Iron-sulfur cluster repair | [3Fe-4S] damaged iron-sulfur cluster + Fe2+ -> [4Fe-4S] iron-sulfur cluster | cytosol | - | ytfE | -
Iron-sulfur cluster damage (nitrous oxide, spontaneous) | 2 [4Fe-4S] iron-sulfur cluster + 2 H+ + 2 Nitric oxide -> 2 [3Fe-4S] damaged iron-sulfur cluster + 2 Fe3+ + H2O + Nitrous oxide | cytosol | - | none (spontaneous) | -
Fe(III) reduction | FADH2 + 2 Fe3+ -> FAD + 2 Fe2+ + 2 H+ | cytosol | - | fre | -
Ferrochelatase | Fe2+ + Protoporphyrin -> 2 H+ + Protoheme | cytosol | 4.99.1.1 | hemH | -
SUF [2Fe-2S] Synthesis II | ATP + FADH2 + 2 Fe2+ + H2O + SufBCD with bound [2Fe-2S] cluster + 2 SufSE with bound sulfur -> ADP + FAD + 7 H+ + Phosphate + SufBCD with two bound [2Fe-2S] clusters + 2 SufSE sulfur acceptor complex | cytosol | - | sufE and sufS and sufD and sufC and sufB and cyaY | -
SUF [4Fe-4S] Reduction | FADH2 + 2 H+ + SufBCD with two bound [2Fe-2S] clusters -> FAD + SufBCD with bound [4Fe-4S] cluster | cytosol | - | sufD and sufC and sufB | -
SUF [4Fe-4S] Transfer | 4 H+ + SufBCD with bound [4Fe-4S] cluster -> [4Fe-4S] iron-sulfur cluster + SufBCD scaffold complex | cytosol | - | sufD and sufC and sufB and sufA | -
Lipoate synthase | [4Fe-4S] iron-sulfur cluster + 2 S-Adenosyl-L-methionine + H+ + NAD+ + Octanoate (protein bound) -> [2Fe-2S] iron-sulfur cluster + 2 5'-Deoxyadenosine + 2 Fe2+ + Lipoate (protein bound) + 2 L-Methionine + NADH | cytosol | - | lipA | -
Biotin synthase | [2Fe-2S] iron-sulfur cluster + S-Adenosyl-L-methionine + Dethiobiotin -> [2Fe-1S] desulfurated iron-sulfur cluster + Biotin + 5'-Deoxyadenosine + H+ + L-Methionine | cytosol | - | bioB | -
SUF [2Fe-2S] regeneration | [2Fe-1S] desulfurated iron-sulfur cluster + ATP + H2O + SufBCD scaffold complex + SufSE with bound sulfur -> ADP + 5 H+ + Phosphate + SufBCD with bound [2Fe-2S] cluster + SufSE sulfur acceptor complex | cytosol | - | sufE and sufS and sufD and sufC and sufB | -
SUF [2Fe-2S] Transfer | 4 H+ + SufBCD with bound [2Fe-2S] cluster -> [2Fe-2S] iron-sulfur cluster + SufBCD scaffold complex | cytosol | - | sufD and sufC and sufB and sufA | -
SUF Cysteine desulfuration | L-Cysteine + SufSE sulfur acceptor complex -> L-Alanine + SufSE with bound sulfur | cytosol | - | sufE and sufS | -
Biotin synthase | Dethiobiotin + 2 Sulfur <-> Biotin + Hydrogen sulfide | cytosol | 2.8.1.6 | - | -
5'-deoxyadenosine nuclosidase | 5'-Deoxyadenosine + H2O -> 5'-deoxyribose + Adenine | cytosol | - | mtnN | -
Sirohydrochlorin ferrochelatase | Fe2+ + Sirohydrochlorin -> 3 H+ + Siroheme | cytosol | 4.99.1.4 | cysG or cysG | -
ISC [2Fe-2S] Transfer | 4 H+ + IscU with bound [2Fe-2S] cluster -> [2Fe-2S] iron-sulfur cluster + IscU scaffold protein | cytosol | - | iscA and iscU | -
MoaD sulfuration (nadh, assumed) | IscS with bound sulfur + MoaD Protein with bound AMP + NADH -> AMP + IscS sulfur acceptor protein + MoaD Protein with thiocarboxylate + NAD+ | cytosol | - | moaD and I6G45_RS14845 | -
Molybdopterin synthase | Cyclic pyranopterin monophosphate + Cu2+ + 2 MoaD Protein with thiocarboxylate -> 5 H+ + 2 MoaD Protein with carboxylate + Molybdopterin | cytosol | - | moaE and moaD | -
Molybdopterin synthase sulfurylase | ATP + H+ + MoaD Protein with carboxylate -> MoaD Protein with bound AMP + Diphosphate | cytosol | - | moeB | -
Molybdopterin adenylyltransferase | ATP + H+ + Molybdopterin -> Adenylated molybdopterin + Diphosphate | cytosol | 2.7.7.75 | mog or moaB | -
Bis-molybdenum cofactor synthase | Molybdenum cofactor + Adenylated molybdopterin -> AMP + Bis-molybdenum cofactor + Cu2+ | cytosol | - | moeA | -
Bis-molybdopterin guanine dinucleotide synthase (single GDP) | Bis-molybdenum cofactor + GTP + H+ -> Bis-molybdopterin mono-guanine dinucleotide + Diphosphate | cytosol | - | mobA or (mobB and mobA) | -
Bis-molybdopterin guanine dinucleotide synthase | Bis-molybdopterin mono-guanine dinucleotide + GTP + H+ -> Bis-molybdopterin guanine dinucleotide + Diphosphate | cytosol | - | mobA or (mobB and mobA) | -
Molybdenum cofactor synthase | 2 H+ + Molybdate + Adenylated molybdopterin -> AMP + Cu2+ + H2O + Molybdenum cofactor | cytosol | - | moeA | -
Gamma-glutamylcysteine synthetase | ATP + L-Cysteine + L-Glutamate -> ADP + Gamma-L-Glutamyl-L-cysteine + H+ + Phosphate | cytosol | 6.3.2.2 | gshA | -
Glutathione synthetase | ATP + Gamma-L-Glutamyl-L-cysteine + Glycine -> ADP + Reduced glutathione + H+ + Phosphate | cytosol | 6.3.2.3 | gshB | -
Formaldehyde glutathione ligase (spontaneous) | Formaldehyde + Reduced glutathione <-> Hydroxymethylglutathione | cytosol | 4.4.1.22 | none (spontaneous) | -
Formaldehyde dehydrogenase | Hydroxymethylglutathione + NAD+ <-> S-Formylglutathione + H+ + NADH | cytosol | 1.1.1, 1.1.1.284 | I6G45_RS08555 | -
S-Formylglutathione hydralase | S-Formylglutathione + H2O -> Formate + Reduced glutathione + H+ | cytosol | 3.1.2.12 | fghA | -
Glutathione oxidoreductase | Oxidized glutathione + H+ + NADPH <-> 2 Reduced glutathione + NADP+ | cytosol | 1.8.1.7 | gorA | -
Glutamyl-tRNA synthetase | ATP + L-Glutamate + TRNA (Glu) -> AMP + L-Glutamyl-tRNA(Glu) + Diphosphate | cytosol | 6.1.1.24 | gltX | -
Glutamyl-tRNA reductase | L-Glutamyl-tRNA(Glu) + H+ + NADPH -> L-Glutamate 1-semialdehyde + NADP+ + TRNA (Glu) | cytosol | 1.2.1.70 | hemA | -
Glutamate-1-semialdehyde aminotransferase | L-Glutamate 1-semialdehyde <-> 5-Amino-4-oxopentanoate | cytosol | 5.4.3.8 | hemL | -
Porphobilinogen synthase | 2 5-Amino-4-oxopentanoate -> H+ + 2 H2O + Porphobilinogen | cytosol | 4.2.1.24 | hemB | -
Hydroxymethylbilane synthase | H2O + 4 Porphobilinogen -> Hydroxymethylbilane + 4 Ammonium | cytosol | 4.3.1.8 | hemC | -
Uroporphyrinogen-III synthase | Hydroxymethylbilane -> H2O + Uroporphyrinogen III | cytosol | 4.2.1.75 | hemD | -
Uroporphyrinogen methyltransferase | 2 S-Adenosyl-L-methionine + Uroporphyrinogen III -> 2 S-Adenosyl-L-homocysteine + Dihydrosirohydrochlorin + H+ | cytosol | 2.1.1.107 | cysG or cysG or hemX | -
Sirohydrochlorin dehydrogenase (NAD) | Dihydrosirohydrochlorin + NAD+ -> H+ + NADH + Sirohydrochlorin | cytosol | 1.3.1.76 | cysG or cysG | -
Uroporphyrinogen decarboxylase (uroporphyrinogen III) | 4 H+ + Uroporphyrinogen III -> 4 CO2 + Coproporphyrinogen III | cytosol | 4.1.1.37 | hemE | -
Coproporphyrinogen oxidase (O2 required) | Coproporphyrinogen III + 2 H+ + O2 -> 2 CO2 + 2 H2O + Protoporphyrinogen IX | cytosol | 1.3.3.3 | mnmL or hemF | -
Protoporphyrinogen oxidase (aerobic) | 1.5 O2 + Protoporphyrinogen IX -> 3 H2O + Protoporphyrin | cytosol | 1.3.3.4 | prmC or hemG | -
Protoporphyrinogen oxidase (anaerobic) | 3 Fumarate + Protoporphyrinogen IX -> Protoporphyrin + 3 Succinate | cytosol | 1.3.3.4 | hemG | -
Oxygen Independent coproporphyrinogen-III oxidase | 2 S-Adenosyl-L-methionine + Coproporphyrinogen III -> 2 CO2 + 2 5'-Deoxyadenosine + 2 L-Methionine + Protoporphyrinogen IX | cytosol | 1.3.99.22 | hemW or hemN | -
O-Phospho-4-hydroxy-L-threonine:2-oxoglutarate aminotransferase | L-Glutamate + 2-Oxo-3-hydroxy-4-phosphobutanoate <-> 2-Oxoglutarate + O-Phospho-4-hydroxy-L-threonine | cytosol | 2.6.1.52 | serC | -
2-succinyl-5-enolpyruvyl-6-hydroxy-3-cyclohexene-1-carboxylate synthase | 2-Oxoglutarate + H+ + Isochorismate -> 2-succinyl-5-enolpyruvyl-6-hydroxy-3-cyclohexene-1-carboxylate + CO2 | cytosol | 2.2.1.9 | menD | -
2-succinyl-6-hydroxy-2,4-cyclohexadiene 1-carboxylate synthase | 2-succinyl-5-enolpyruvyl-6-hydroxy-3-cyclohexene-1-carboxylate -> 2-Succinyl-6-hydroxy-2,4-cyclohexadiene-1-carboxylate + Pyruvate | cytosol | 4.2.99.20 | menH | -
4-Hydroxy-L-threonine synthase | H2O + O-Phospho-4-hydroxy-L-threonine -> 4-Hydroxy-L-threonine + Phosphate | cytosol | 4.2.3.1 | thrC | -
4-Hydroxy-L-threonine kinase | 4-Hydroxy-L-threonine + ATP -> ADP + H+ + O-Phospho-4-hydroxy-L-threonine | cytosol | 2.7.1 | thrB | -
4-amino-2-methyl-5-phosphomethylpyrimidine synthetase | 5-amino-1-(5-phospho-D-ribosyl)imidazole + H2O -> 4-Amino-2-methyl-5-phosphomethylpyrimidine + 2 Formate + 4 H+ | cytosol | - | thiC | -
Phosphomethylpyrimidine kinase | 4-Amino-2-methyl-5-phosphomethylpyrimidine + ATP -> 2-Methyl-4-amino-5-hydroxymethylpyrimidine diphosphate + ADP | cytosol | 2.7.4.7 | thiD | -
2-Methyl-4-amino-5-hydroxymethylpyrimidine diphosphatase | 2-Methyl-4-amino-5-hydroxymethylpyrimidine diphosphate + H2O -> 4-Amino-2-methyl-5-phosphomethylpyrimidine + H+ + Phosphate | cytosol | - | I6G45_RS11105 or cof | -
4-amino-2-methyl-5-phosphomethylpyrimidine synthetase | 5-amino-1-(5-phospho-D-ribosyl)imidazole + H2O + NAD+ -> 4-Amino-2-methyl-5-phosphomethylpyrimidine + 2 Formate + 3 H+ + NADH | cytosol | - | thiC | -
Aspartate 1-decarboxylase | L-Aspartate + H+ -> Beta-Alanine + CO2 | cytosol | 4.1.1.15 | panD | -
Pantothenate synthase | Beta-Alanine + ATP + (R)-Pantoate -> AMP + H+ + (R)-Pantothenate + Diphosphate | cytosol | 6.3.2.1 | panC | -
Pantothenate kinase | ATP + (R)-Pantothenate -> D-4'-Phosphopantothenate + ADP + H+ | cytosol | 2.7.1.33 | WP_002438883.1 | -
Phosphopantothenate-cysteine ligase | D-4'-Phosphopantothenate + CTP + L-Cysteine -> N-((R)-4-Phosphopantothenoyl)-L-cysteine + CMP + H+ + Diphosphate | cytosol | 6.3.2.5 | WP_002436697.1 | -
Phosphopantothenoylcysteine decarboxylase | N-((R)-4-Phosphopantothenoyl)-L-cysteine + H+ -> CO2 + Pantetheine 4'-phosphate | cytosol | 4.1.1.36 | WP_002436697.1 | -
Pantetheine-phosphate adenylyltransferase | ATP + H+ + Pantetheine 4'-phosphate -> Dephospho-CoA + Diphosphate | cytosol | 2.7.7.3 | coaD | -
Dephospho-CoA kinase | ATP + Dephospho-CoA -> ADP + CoA + H+ | cytosol | 2.7.1.24 | coaE | -
L-aspartate oxidase | L-Aspartate + Ubiquinone-8 -> H+ + Iminoaspartate + Ubiquinol-8 | cytosol | - | nadB | -
L-aspartate oxidase | L-Aspartate + Fumarate -> H+ + Iminoaspartate + Succinate | cytosol | 1.5.99 | nadB | -
L-aspartate oxidase | L-Aspartate + O2 -> H+ + Hydrogen peroxide + Iminoaspartate | cytosol | 1.4.3.16 | nadB | -
Biotin synthase (ala-L producing) | L-Cysteine + Dethiobiotin -> L-Alanine + Biotin + 2 H+ | cytosol | - | bioB | -
Biotin synthase | S-Adenosyl-L-methionine + Dethiobiotin + Sulfur -> Biotin + 5'-Deoxyadenosine + H+ + L-Methionine | cytosol | 2.8.1.6 | bioB | -
Cobinamide adenyltransferase | ATP + Cobinamide + H+ <-> Adenosyl cobinamide + Inorganic triphosphate | cytosol | 2.5.1.17 | cobO | -
Cob(I)alamin adenosyltransferase | ATP + Cob(I)alamin + H+ <-> Adenosylcobalamin + Inorganic triphosphate | cytosol | 2.5.1.17 | cobO | -
Cobinamide adenyltransferase | ATP + Cobinamide + H2O -> Adenosyl cobinamide + Phosphate + Diphosphate | cytosol | - | cobO | -
Cob(I)alamin adenosyltransferase | ATP + Cob(I)alamin + H2O -> Adenosylcobalamin + Phosphate + Diphosphate | cytosol | 2.5.1.17 | cobO | -
Chorismate pyruvate lyase | Chorismate -> 4-Hydroxybenzoate + Pyruvate | cytosol | 4.1.3.40 | ubiC | -
Cyclic pyranopterin monophosphate synthase | GTP + H2O -> Cyclic pyranopterin monophosphate + Diphosphate | cytosol | 4.1.99.18 | - | -
3,4-Dihydroxy-2-butanone-4-phosphate synthase | D-Ribulose 5-phosphate -> 3,4-dihydroxy-2-butanone 4-phosphate + Formate + H+ | cytosol | 4.1.99.12 | ribB | -
Riboflavin synthase | 4-(1-D-Ribitylamino)-5-aminouracil + 3,4-dihydroxy-2-butanone 4-phosphate -> 6,7-Dimethyl-8-(1-D-ribityl)lumazine + 2 H2O + Phosphate | cytosol | 2.5.1.78 | I6G45_RS10355 | -
Riboflavin synthase | 2 6,7-Dimethyl-8-(1-D-ribityl)lumazine -> 4-(1-D-Ribitylamino)-5-aminouracil + Riboflavin | cytosol | 2.5.1.9 | ribH | -
Flavin reductase | H+ + NADPH + Riboflavin -> NADP+ + Reduced riboflavin | cytosol | 1.5.1.41 | fre or (cysJ and cysI) | -
Flavin reductase (NAD) | H+ + NADH + Riboflavin -> NAD+ + Reduced riboflavin | cytosol | 1.5.1.41 | fre | -
Riboflavin kinase | ATP + Riboflavin -> ADP + FMN + H+ | cytosol | 2.7.1.26 | ribF | -
FMN adenylyltransferase | ATP + FMN + H+ -> FAD + Diphosphate | cytosol | 2.7.7.2 | ribF | -
FMN reductase | FMN + H+ + NADH -> Reduced FMN + NAD+ | cytosol | 1.5.1.42 | I6G45_RS10295 or fre or ssuE | -
FMN reductase | FMN + H+ + NADPH -> Reduced FMN + NADP+ | cytosol | 1.5.1.39 | fre or ssuE or (cysJ and cysI) | -
2,3-dihydroxybenzoylserine hydrolase | 2,3-dihydroxybenzoylserine + H2O -> 2,3-Dihydroxybenzoate + L-Serine | cytosol | - | - | -
2,3-dihydro-2,3-dihydroxybenzoate dehydrogenase | 2,3-Dihydro-2,3-dihydroxybenzoate + NAD+ <-> 2,3-Dihydroxybenzoate + H+ + NADH | cytosol | 1.3.1.28 | dhbA | -
2,3-dihydroxybenzoate adenylate synthase | 2,3-Dihydroxybenzoate + ATP + H+ -> (2,3-Dihydroxybenzoyl)adenylate + Diphosphate | cytosol | 2.7.7.58 | I6G45_RS05040 | -
Enterochelin synthase | 3 (2,3-Dihydroxybenzoyl)adenylate + 3 L-seryl-AMP -> 6 AMP + Enterochelin + 9 H+ | cytosol | - | entD | -
Enterochelin synthase | 3 (2,3-Dihydroxybenzoyl)adenylate + 3 L-seryl-AMP -> 6 AMP + Enterochelin + 6 H+ | cytosol | - | entD | -
2,3-dihydroxybenzoate adenylate synthase | 2,3-Dihydroxybenzoate + ATP -> (2,3-Dihydroxybenzoyl)adenylate + Diphosphate | cytosol | 2.7.7.58 | I6G45_RS05040 | -
(L-seryl)adenylate synthase | ATP + H+ + L-Serine <-> Diphosphate + L-seryl-AMP | cytosol | - | I6G45_RS05000 | -
1-Deoxy-D-xylulose kinase | ATP + 1-deoxy-D-xylulose -> ADP + 1-deoxy-D-xylulose 5-phosphate + H+ | cytosol | 2.7.1 | xylB | -
Erythrose 4-phosphate dehydrogenase | D-Erythrose 4-phosphate + H2O + NAD+ <-> 4-Phospho-D-erythronate + 2 H+ + NADH | cytosol | 1.2.1.72 | epd or gapA | -
Erythronate 4-phosphate (4per) dehydrogenase | 4-Phospho-D-erythronate + NAD+ <-> H+ + NADH + 2-Oxo-3-hydroxy-4-phosphobutanoate | cytosol | 1.1.1.290 | pdxB | -
FAD reductase | FAD + H+ + NADH -> FADH2 + NAD+ | cytosol | 1.5.1.45 | fre or thiM | -
FAD reductase | FAD + H+ + NADPH -> FADH2 + NADP+ | cytosol | 1.5.1.45 | cysJ and cysI | -
GDP diphosphokinase | ATP + GDP -> AMP + H+ + Guanosine 3',5'-bis(diphosphate) | cytosol | 2.7.6.5 | relA or spoT | -
Guanosine-3',5'-bis(diphosphate) 3'-diphosphatase | H2O + Guanosine 3',5'-bis(diphosphate) -> GDP + Diphosphate | cytosol | 3.1.7.2 | spoT | -
Glutathione hydralase (periplasmic) | Reduced glutathione + H2O -> Cys-Gly + L-Glutamate | periplasm | 3.4.19, 3.4.19.13 | ggt | -
GTP cyclohydrolase I | GTP + H2O -> 2-Amino-4-hydroxy-6-(erythro-1,2,3-trihydroxypropyl)dihydropteridine triphosphate + Formate + H+ | cytosol | 3.5.4.16 | folE | -
Dihydroneopterin triphosphate pyrophosphatase | 2-Amino-4-hydroxy-6-(erythro-1,2,3-trihydroxypropyl)dihydropteridine triphosphate + H2O -> Dihydroneopterin monophosphate + H+ + Diphosphate | cytosol | 3.6.1.67 | rppH or mutT or recQ or nudB | -
Dihydroneopterin monophosphate dephosphorylase | Dihydroneopterin monophosphate + H2O -> Dihydroneopterin + Phosphate | cytosol | 3.6.1.- | rppH or I6G45_RS09030 or recQ or arsA | -
Dihydroneopterin aldolase reversible | Dihydroneopterin <-> 6-hydroxymethyl dihydropterin + Glycolaldehyde | cytosol | 4.1.2.25 | folB | -
6-hydroxymethyl-dihydropterin pyrophosphokinase | 6-hydroxymethyl dihydropterin + ATP -> 6-hydroxymethyl-dihydropterin pyrophosphate + AMP + H+ | cytosol | 2.7.6.3 | folK | -
GTP cyclohydrolase II (25drapp) | GTP + 3 H2O -> 2,5-Diamino-6-(ribosylamino)-4-(3H)-pyrimidinone 5'-phosphate + Formate + 2 H+ + Diphosphate | cytosol | 3.5.4.25 | WP_085949487.1 | -
Diaminohydroxyphosphoribosylaminopryrimidine deaminase (25drapp) | 2,5-Diamino-6-(ribosylamino)-4-(3H)-pyrimidinone 5'-phosphate + H+ + H2O -> 5-Amino-6-(5'-phosphoribosylamino)uracil + Ammonium | cytosol | 3.5.4.26 | ribD | -
5-amino-6-(5-phosphoribosylamino)uracil reductase | 5-Amino-6-(5'-phosphoribosylamino)uracil + H+ + NADPH -> 5-Amino-6-(5'-phosphoribitylamino)uracil + NADP+ | cytosol | 1.1.1.193 | ribD | -
Pyrimidine phosphatase | 5-Amino-6-(5'-phosphoribitylamino)uracil + H2O -> 4-(1-D-Ribitylamino)-5-aminouracil + Phosphate | cytosol | 3.1.3.- | aceK | -
GTP diphosphokinase | ATP + GTP -> AMP + Guanosine 3'-diphosphate 5'-triphosphate + H+ | cytosol | 2.7.6.5 | relA | -
Guanosine 3'-diphosphate 5'-triphosphate 3'-diphosphatase | Guanosine 3'-diphosphate 5'-triphosphate + H2O -> GTP + Diphosphate | cytosol | 3.1.7.2 | spoT | -
Guanosine-5'-triphosphate,3'-diphosphate diphosphatase | Guanosine 3'-diphosphate 5'-triphosphate + H2O -> H+ + Phosphate + Guanosine 3',5'-bis(diphosphate) | cytosol | 3.6.1.40 | gppA or ppx | -
Hydroxyethylthiazole kinase | 4-Methyl-5-(2-hydroxyethyl)-thiazole + ATP -> 4-Methyl-5-(2-phosphoethyl)-thiazole + ADP + H+ | cytosol | 2.7.1.50 | thiM | -
Hydroxymethylpyrimidine kinase (ATP) | 4-Amino-5-hydroxymethyl-2-methylpyrimidine + ATP -> 4-Amino-2-methyl-5-phosphomethylpyrimidine + ADP + H+ | cytosol | 2.7.1.49 | thiD or cysZ or pdxK | -
Isochorismate synthase | Chorismate <-> Isochorismate | cytosol | 5.4.4.2 | entC or menF | -
Isochorismatase | H2O + Isochorismate -> 2,3-Dihydro-2,3-dihydroxybenzoate + Pyruvate | cytosol | 3.3.2.1 | I6G45_RS05045 | -
Lipoate-ATP adenylate transferase | ATP + Lipoate -> Lipoyl-AMP + Diphosphate | cytosol | 2.7.7.63 | lplA | -
Lipoyl-adenylate protein ligase | Lipoyl-AMP -> AMP + Lipoate (protein bound) | cytosol | - | lplA | -
Lipoyl(octanoyl) transferase | H+ + Octanoyl-ACP (n-C8:0ACP) -> Acyl carrier protein + Octanoate (protein bound) | cytosol | - | lipB | -
3-methyl-2-oxobutanoate hydroxymethyltransferase | 3-Methyl-2-oxobutanoate + H2O + 5,10-Methylenetetrahydrofolate -> 2-Dehydropantoate + 5,6,7,8-Tetrahydrofolate | cytosol | 2.1.2.11 | panB | -
2-dehydropantoate 2-reductase | 2-Dehydropantoate + H+ + NADPH -> NADP+ + (R)-Pantoate | cytosol | 1.1.1.169 | I6G45_RS03235 or ilvC or panE | -
NAD diphosphatase | H2O + NAD+ -> AMP + 2 H+ + NMN | cytosol | 3.6.1.9 | nudC or ligA | -
Nicotinamide-nucleotide adenylyltransferase | ATP + H+ + NMN -> NAD+ + Diphosphate | cytosol | 2.7.7.18 | nadD or nadR | -
NAD kinase | ATP + NAD+ -> ADP + H+ + NADP+ | cytosol | 2.7.1.23 | nadK | -
NAD nucleosidase | H2O + NAD+ -> ADPribose + H+ + Nicotinamide | cytosol | 3.5.1.- | - | -
Nicotinamidase | H2O + Nicotinamide -> Nicotinate + Ammonium | cytosol | 3.5.1.19 | I6G45_RS19735 or pncA | -
Nicotinic acid mononucleotide pyrophosphorylase | ATP + H2O + Nicotinate + 5-Phospho-alpha-D-ribose 1-diphosphate -> ADP + Nicotinate D-ribonucleotide + Phosphate + Diphosphate | cytosol | 6.3.4.21 | pncB | -
NAD synthase (nh3) | ATP + Deamino-NAD+ + Ammonium -> AMP + H+ + NAD+ + Diphosphate | cytosol | 6.3.1.5 | nadE | -
Nmn hydrolysis | H2O + NMN -> Phosphate + N Ribosylnicotinamide C11H15N2O5 | extracellular space | 3.1.3.5 | queD or cysI | -
Octanoate non-lipoylated apo domain ligase | ATP + H+ + Octanoate (n-C8:0) -> AMP + Octanoate (protein bound) + Diphosphate | cytosol | - | lplA | -
Ribosylnicotinamide kinase | ATP + N Ribosylnicotinamide C11H15N2O5 -> ADP + H+ + NMN | cytosol | 2.7.1.22 | nadR | -
Thiamine kinase | ATP + Thiamin -> ADP + H+ + Thiamin monophosphate | cytosol | 2.7.1.89 | thiK | -
Tyrosine lyase | S-Adenosyl-L-methionine + NADPH + L-Tyrosine -> P-Cresol + 5'-Deoxyadenosine + Dehydroglycine + H+ + L-Methionine + NADP+ | cytosol | 4.1.99.19 | thiG | -

Genes: I6G45_RS11105, cof, thrB, thrC, mtnN, pabC, yceG, pabA, pabB, ltaE, glyA, ubiE, rraA, araH, thiC, ribD, panD, nadB, moeA, mobA, mobB, bioB, cobO, ispE, ubiC, mnmL, hemF, hemW, hemN, ribB, dhbA, I6G45_RS05040, folA, folM, folC, menA, menB, ybgC, folB, folP, ispA, I6G45_RS07355, ispH, rpsA, rppH, I6G45_RS09030, recQ, arsA, mutT, nudB, coaE, I6G45_RS03235, ilvC, panE, ispC, dxs, xylB, epd, gapA, entD, fre, thiM, cysJ, cysI, I6G45_RS08555, hemH, ytfE, ribF, I6G45_RS10295, ssuE, hemL, relA, spoT, gshA, hemA, gltX, crtB, gorA, ggt, gshB, folE, WP_085949487.1, gppA, ppx, ubiA, cyoE, hemC, thiD, cysZ, pdxK, folK, I6G45_RS05340, iscU, I6G45_RS14845, cyaY, iscA, entC, menF, I6G45_RS05045, yfcD, fni, lplA, lipB, lipA, I6G45_RS06695, ispG, fldB, WP_072042682.1, ispF, ispD, moaD, panB, mog, moaB, moaE, moeB, nudC, ligA, nadK, nadE, pncB, nadD, nadR, queD, I6G45_RS19735, pncA, nadC, I6G45_RS07375, ispB, serC, I6G45_RS13990, ubiD, ubiB, menD, panC, pdxH, nnr, I6G45_RS16535, pdxA, pdxJ, I6G45_RS05720, pdxB, aceK, WP_002438883.1, hemB, WP_002436697.1, prmC, hemG, coaD, pdxY, yigL, nadA, I6G45_RS10355, ribH, sufE, sufS, sufD, sufC, sufB, sufA, I6G45_RS05000, fghA, menH, cysG, menE, menC, thiL, thiI, I6G45_RS00685, thiS, thiG, thiH, I6G45_RS17650, nrdH, I6G45_RS03805, I6G45_RS03810, I6G45_RS03815, I6G45_RS14420, thiK, thiE, ispU, hemX, hemD, hemE

Subsystem: Cofactor and Prosthetic Group Biosynthesis